Styrene degradation in Thermobifida fusca (strain YX)
Subsystem of Path2Models BMID000000141167, a genome-scale metabolic model of Thermobifida fusca (strain YX). It holds 4 reactions and 3 genes.
The model assigns no subsystems; reactions are grouped by the KEGG pathway of their KEGG reaction, so a group may be only a fragment of its pathway. Arrows are two-way because the pipeline did not curate directions.

reaction | equation | compartment | EC | gene rule | PMID
MNXR706_i: 2-phenylacetamide amidohydrolase | H(+) + H2O + 2-phenylacetamide <=> H(+) + NH4(+) + phenylacetate | intracellular | 3.5.1.4 | TFU_RS10925 | -
MNXR55043_i: R05551 | H2O + acrylamide <=> acrylate + NH4(+) | intracellular | 3.5.1.4, 3.5.1.49 | TFU_RS10925 or MetaCyc_GI42_2864_MONOMER or MetaCyc_GI42_2226_MONOMER | -
MNXR9964_i: Acrylonitrile aminohydrolase | H(+) + 2 H2O + acrylonitrile <=> H(+) + acrylate + NH4(+) | intracellular | 3.5.5.1, 3.5.5.5, 3.5.5.7 | - | -
MNXR11690_i: acrylamide hydro-lyase | H2O + acrylonitrile <=> acrylamide | intracellular | 4.2.1.66, 4.2.1.84 | - | -

Genes: TFU_RS10925, MetaCyc_GI42_2864_MONOMER, MetaCyc_GI42_2226_MONOMER